One subsystem of Path2Models BMID000000140983, a genome-scale metabolic model of Escherichia coli (strain K12 / MC4100 / BW2952): 34 reactions and 44 genes.
The model assigns no subsystems; reactions are grouped by the KEGG pathway of their KEGG reaction, so a group may be only a fragment of its pathway. Arrows are two-way because the pipeline did not curate directions.

1. L-serine hydro-lyase [adding 1-C-(indol-3-yl)glycerol 3-phosphate; L-tryptophan and glyceraldehyde-3-phosphate-forming], EC 4.2.1.20
   H2O + D-glyceraldehyde 3-phosphate + L-tryptophan zwitterion <=> L-serine + (1S,2R)-1-C-(indol-3-yl)glycerol 3-phosphate(2-)  (intracellular)
   Genes: BWG_1089 or BWG_1090 or BWG_3745 or MetaCyc_GI18_1133_MONOMER or MetaCyc_GI18_3907_MONOMER
   KEGG R02722

2. (1S,2R)-1-C-(indol-3-yl)glycerol 3-phosphate D-glyceraldehyde-3-phosphate-lyase, EC 4.1.2.8, 4.2.1.20
   indole + D-glyceraldehyde 3-phosphate <=> (1S,2R)-1-C-(indol-3-yl)glycerol 3-phosphate(2-)  (intracellular)
   Genes: BWG_1089 or MetaCyc_GI18_1132_MONOMER or MetaCyc_GI18_1133_MONOMER or MetaCyc_GI18_3907_MONOMER
   KEGG R02340

3. 1-(2-Carboxyphenylamino)-1-deoxy-D-ribulose-5-phosphate carboxy-lyase(cyclizing), EC 4.1.1.48
   H(+) + 1-(2-carboxylatophenylamino)-1-deoxy-D-ribulose 5-phosphate(3-) <=> CO(2) + H2O + (1S,2R)-1-C-(indol-3-yl)glycerol 3-phosphate(2-)  (intracellular)
   Genes: BWG_1091 or MetaCyc_GI18_1134_MONOMER
   KEGG R03508

4. prephenate hydro-lyase (decarboxylating; phenylpyruvate-forming), EC 1.3.1.12, 4.2.1.51, 4.2.1.91
   H(+) + prephenate <=> CO(2) + H2O + keto-phenylpyruvate  (intracellular)
   Genes: BWG_2358 or MetaCyc_GI18_2445_MONOMER
   KEGG R01373

5. L-arogenate hydro-lyase (decarboxylating; L-phenylalanine-forming), EC 4.2.1.51, 4.2.1.91
   H(+) + L-arogenate(1-) <=> CO(2) + H2O + L-phenylalanine  (intracellular)
   Genes: BWG_2358
   KEGG R00691

6. Prephenate:NAD+ oxidoreductase(decarboxylating), EC 1.3.1.12, 1.3.1.43, 1.3.1.52
   prephenate + NAD(+) <=> NADH(2-) + CO(2) + 3-(4-hydroxyphenyl)pyruvate  (intracellular)
   Genes: BWG_2359 or MetaCyc_GI18_2446_MONOMER
   KEGG R01728

7. L-tyrosine:2-oxoglutarate aminotransferase, EC 2.6.1.1, 2.6.1.5, 2.6.1.57, 2.6.1.9
   2-oxoglutarate + L-tyrosine zwitterion <=> 3-(4-hydroxyphenyl)pyruvate + L-glutamate  (intracellular)
   Genes: BWG_0780 or BWG_1812 or BWG_3767
   KEGG R00734

8. Prephenate:NADP+ oxidoreductase(decarboxylating), EC 1.3.1.13, 1.3.1.43
   CO(2) + 3-(4-hydroxyphenyl)pyruvate + NADPH <=> NADP(+) + prephenate  (intracellular)
   Genes: BWG_2359 or MetaCyc_GI18_2446_MONOMER
   KEGG R01730

9. Shikimate:NADP+ 3-oxidoreductase, EC 1.1.1.25, 1.1.1.282
   H(+) + NADPH + 3-Dehydroshikimate <=> NADP(+) + shikimate  (intracellular)
   Genes: BWG_1506 or BWG_2972 or MetaCyc_GI18_1556_MONOMER or MetaCyc_GI18_3096_MONOMER
   KEGG R02413

10. L-quinate:NADP+ 3-oxidoreductase, EC 1.1.1.282
   H(+) + (-)-3-dehydroquinate + NADPH <=> (-)-quinate + NADP(+)  (intracellular)
   Genes: BWG_1506 or MetaCyc_GI18_1556_MONOMER
   KEGG R06846

11. L-quinate:NAD+ 3-oxidoreductase, EC 1.1.1.24, 1.1.1.282
   H(+) + NADH(2-) + (-)-3-dehydroquinate <=> (-)-quinate + NAD(+)  (intracellular)
   Genes: BWG_1506
   KEGG R01872

12. shikimate:NAD+ 3-oxidoreductase, EC 1.1.1.-, 1.1.1.25, 1.1.1.282
   H(+) + NADH(2-) + 3-Dehydroshikimate <=> shikimate + NAD(+)  (intracellular)
   Genes: BWG_1506 or BWG_2972
   KEGG R06847

13. L-phenylalanine:NAD+ oxidoreductase (deaminating), EC 1.4.1.20, 1.4.1.9
   H2O + NAD(+) + L-phenylalanine <=> H(+) + NADH(2-) + NH4(+) + keto-phenylpyruvate  (intracellular)
   Genes: BWG_0780 or BWG_1812 or BWG_3767
   KEGG R00688

14. chorismate pyruvate-lyase (amino-accepting; anthranilate-forming), EC 4.1.3.27
   H(+) + anthranilate + H2O + pyruvate <=> NH4(+) + chorismate(2-)  (intracellular)
   Genes: BWG_1092 or BWG_1093
   KEGG R00985

15. 5-O-(1-Carboxyvinyl)-3-phosphoshikimate phosphate-lyase (chorismate-forming), EC 4.2.3.5
   chorismate(2-) + phosphate <=> 5-O-(1-carboxylatovinyl)-3-phosphonatoshikimate  (intracellular)
   Genes: BWG_2103 or MetaCyc_GI18_2173_MONOMER
   KEGG R01714

16. Phosphoenolpyruvate:3-phosphoshikimate 5-O-(1-carboxyvinyl)-transferase, EC 2.5.1.19
   3-phosphoshikimate + phosphoenolpyruvate <=> 5-O-(1-carboxylatovinyl)-3-phosphonatoshikimate + phosphate  (intracellular)
   Genes: BWG_0760 or MetaCyc_GI18_794_MONOMER
   KEGG R03460

17. Chorismate pyruvate-lyase (amino-accepting), EC 4.1.3.27
   H(+) + anthranilate + pyruvate + L-glutamate <=> chorismate(2-) + L-glutamine zwitterion  (intracellular)
   Genes: BWG_1092 or BWG_1093 or MetaCyc_GI18_1136_MONOMER or MetaCyc_GI18_3914_MONOMER
   KEGG R00986

18. Chorismate pyruvatemutase, EC 5.4.99.5
   chorismate(2-) <=> prephenate  (intracellular)
   Genes: BWG_2358 or BWG_2359 or MetaCyc_GI18_2445_MONOMER or MetaCyc_GI18_2446_MONOMER
   KEGG R01715

19. L-arogenate:2-oxoglutarate aminotransferase, EC 2.6.1.57, 2.6.1.78
   oxaloacetate + L-arogenate(1-) <=> L-aspartate(1-) + prephenate  (intracellular)
   Genes: BWG_3767
   KEGG R01731

20. L-arogenate:2-oxoglutarate aminotransferase, EC 2.6.1.79
   2-oxoglutarate + L-arogenate(1-) <=> prephenate + L-glutamate  (intracellular)
   Genes: BWG_3767
   KEGG R07276

21. L-Phenylalanine:2-oxoglutarate aminotransferase, EC 2.6.1.1, 2.6.1.24, 2.6.1.42, 2.6.1.5, 2.6.1.57, 2.6.1.58, 2.6.1.60, 2.6.1.7, 2.6.1.9
   2-oxoglutarate + L-phenylalanine <=> keto-phenylpyruvate + L-glutamate  (intracellular)
   Genes: BWG_3767 or BWG_1812 or BWG_0780 or MetaCyc_GI18_814_MONOMER or MetaCyc_GI18_3929_MONOMER
   KEGG R00694

22. L-Phenylalanine:oxygen oxidoreductase (deaminating), EC 1.4.3.2
   H2O + dioxygen + L-phenylalanine <=> NH4(+) + keto-phenylpyruvate + hydrogen peroxide  (intracellular)
   Genes: BWG_0780 or BWG_1812 or BWG_3767
   KEGG R00689

23. L-Tyrosine:oxygen oxidoreductase (deaminating), EC 1.4.3.2
   H(+) + H2O + dioxygen + L-tyrosine zwitterion <=> H(+) + NH4(+) + 3-(4-hydroxyphenyl)pyruvate + hydrogen peroxide  (intracellular)
   Genes: BWG_0780 or BWG_1812 or BWG_3767
   KEGG R00729

24. L-tyrosine:pyruvate aminotransferase, EC 2.6.1.58
   pyruvate + L-tyrosine zwitterion <=> 3-(4-hydroxyphenyl)pyruvate + L-alanine zwitterion  (intracellular)
   Genes: BWG_0780 or BWG_1812 or BWG_3767
   KEGG R09254

25. L-phenylalanine:pyruvate aminotransferase, EC 2.6.1.58
   pyruvate + L-phenylalanine <=> keto-phenylpyruvate + L-alanine zwitterion  (intracellular)
   Genes: BWG_0780 or BWG_1812 or BWG_3767
   KEGG R00692

26. ATP:shikimate 3-phosphotransferase, EC 2.7.1.71
   H(+) + 3-phosphoshikimate + ADP <=> ATP + shikimate  (intracellular)
   Genes: BWG_0272 or BWG_3081 or MetaCyc_GI18_284_MONOMER or MetaCyc_GI18_3205_MONOMER
   KEGG R02412

27. Shikimate:pyrroloquinoline-quinone 3-oxidoreductase, EC 1.1.5.8, 1.1.99.25
   3-Dehydroshikimate + pyrroloquinoline quinol(3-) <=> pyrroloquinoline quinone + shikimate  (intracellular)
   Genes: BWG_1506 or BWG_2972
   KEGG R02415

28. L-serine hydro-lyase (adding indole; L-tryptophan-forming), EC 4.2.1.122, 4.2.1.20
   H2O + L-tryptophan zwitterion <=> indole + L-serine  (intracellular)
   Genes: BWG_1090 or BWG_3745 or BWG_1089 or MetaCyc_GI18_1133_MONOMER or MetaCyc_GI18_3907_MONOMER
   KEGG R00674

29. Phosphoenolpyruvate:D-erythrose-4-phosphate C-(1-carboxyvinyl)transferase (phosphate hydrolysing, 2-carboxy-2-oxoethyl-forming), EC 2.5.1.54, 4.1.2.15
   H2O + D-erythrose 4-phosphate(2-) + phosphoenolpyruvate <=> 7-phospho-2-dehydro-3-deoxy-D-arabino-heptonate + phosphate  (intracellular)
   Genes: BWG_0606 or BWG_1518 or BWG_2360 or MetaCyc_GI18_637_MONOMER or MetaCyc_GI18_1568_MONOMER or MetaCyc_GI18_2447_MONOMER
   KEGG R01826

30. 2-Dehydro-3-deoxy-D-arabino-heptonate 7-phosphate phosphate-lyase (cyclyzing), EC 4.2.3.4, 4.6.1.3
   (-)-3-dehydroquinate + phosphate <=> 7-phospho-2-dehydro-3-deoxy-D-arabino-heptonate  (intracellular)
   Genes: BWG_3080 or MetaCyc_GI18_3204_MONOMER
   KEGG R03083

31. N-(5-Phospho-D-ribosyl)anthranilate:pyrophosphate phosphoribosyl-transferase, EC 2.4.2.18
   anthranilate + 5-phosphoribosyl diphosphate <=> diphosphate(3-) + N-(5-phosphonato-beta-D-ribosyl)anthranilate  (intracellular)
   Genes: BWG_1092 or MetaCyc_GI18_1135_MONOMER
   KEGG R01073

32. N-(5-Phospho-beta-D-ribosyl)anthranilate ketol-isomerase, EC 5.3.1.24
   N-(5-phosphonato-beta-D-ribosyl)anthranilate <=> 1-(2-carboxylatophenylamino)-1-deoxy-D-ribulose 5-phosphate(3-)  (intracellular)
   Genes: BWG_1091 or MetaCyc_GI18_1134_MONOMER
   KEGG R03509

33. 3-Dehydroquinate hydro-lyase, EC 4.2.1.10
   H2O + 3-Dehydroshikimate <=> (-)-3-dehydroquinate  (intracellular)
   Genes: BWG_1507 or MetaCyc_GI18_1557_MONOMER
   KEGG R03084

34. 3-dehydroshikimate hydro-lyase, EC 4.2.1.118
   3-Dehydroshikimate <=> H2O + 3,4-dihydroxybenzoate  (intracellular)
   KEGG R01627

Genes: BWG_1089, BWG_1090, BWG_3745, MetaCyc_GI18_1133_MONOMER, MetaCyc_GI18_3907_MONOMER, BWG_0780, BWG_1812, BWG_3767, MetaCyc_GI18_814_MONOMER, MetaCyc_GI18_3929_MONOMER, BWG_0606, BWG_1518, BWG_2360, MetaCyc_GI18_637_MONOMER, MetaCyc_GI18_1568_MONOMER, MetaCyc_GI18_2447_MONOMER, BWG_1506, BWG_2972, MetaCyc_GI18_1556_MONOMER, MetaCyc_GI18_3096_MONOMER, BWG_2103, MetaCyc_GI18_2173_MONOMER, MetaCyc_GI18_1132_MONOMER, BWG_1091, MetaCyc_GI18_1134_MONOMER, BWG_1092, MetaCyc_GI18_1135_MONOMER, BWG_1093, MetaCyc_GI18_1136_MONOMER, MetaCyc_GI18_3914_MONOMER, BWG_2358, BWG_2359, MetaCyc_GI18_2445_MONOMER, MetaCyc_GI18_2446_MONOMER, BWG_0760, MetaCyc_GI18_794_MONOMER, BWG_0272, BWG_3081, MetaCyc_GI18_284_MONOMER, MetaCyc_GI18_3205_MONOMER, BWG_1507, MetaCyc_GI18_1557_MONOMER, BWG_3080, MetaCyc_GI18_3204_MONOMER

Subsystem: Phenylalanine, tyrosine and tryptophan biosynthesis